One subsystem of AGORA2 Comamonas aquatica CJG, a genome-scale metabolic model of Comamonas aquatica CJG, version 2.01: 3 reactions and 4 genes.

- Adenine + 5-Phospho-alpha-D-ribose 1-diphosphate => AMP + Diphosphate in the cytosol. Adenine Phosphoribosyltransferase (EC 2.4.2.7, 2.4.2.8), encoded by MA05_RS02010.
- Guanine + 5-Phospho-alpha-D-ribose 1-diphosphate => GMP + Diphosphate in the cytosol. Guanine Phosphoribosyltransferase (EC 2.4.2.22, 2.4.2.7, 2.4.2.8), encoded by MA05_RS13090.
- 5-Phospho-alpha-D-ribose 1-diphosphate + uracil => Diphosphate + UMP in the cytosol. uracil phosphoribosyltransferase (EC 2.4.2.9), encoded by MA05_RS05655 and (MA05_RS09905 or MA05_RS05655).

Genes: MA05_RS02010, MA05_RS13090, MA05_RS05655, MA05_RS09905

Subsystem: Nucleotide salvage pathway